Lysine degradation in Megasphaera sp. NM10
Subsystem of 1273103.0 (lanl/friendlyNets), a genome-scale metabolic model of Megasphaera sp. NM10. It holds 3 reactions and 3 genes.
The model file names no subsystems; reactions are grouped by the subsystem or pathway that their identifiers have in BiGG, VMH, KEGG or MetaCyc, so a group may be only a fragment of its pathway.

1. L-lysine carboxy-lyase (cadaverine-forming) (rxn00322_c0), EC 4.1.1.18
   L-Lysine + H+ -> CO2 + Cadaverine  (cytosol)
   Genes: EPP16594.1

2. Butanoyl-CoA:acetoacetate CoA-transferase (rxn00994_c0), EC 2.8.3.9
   Acetoacetate + Butyryl-CoA <-> Butyrate + Acetoacetyl-CoA  (cytosol)
   Genes: EPP17978.1 or EPP14945.1

3. 6-Amino-2-oxohexanoate cyclation (rxn02916_c0)
   2-Oxo-6-aminocaproate -> delta1-Piperideine-2-carboxylate + H2O + H+  (cytosol)

Genes: EPP16594.1, EPP17978.1, EPP14945.1